A KEGG organism pathway
Organism: Sphingopyxis sp. FD7 (Prokaryotes > Bacteria > Alphaproteobacteria > Sphingopyxis)
Genes are placed on KEGG's reference pathway by orthology. The organism may not use every step.
Only part of this genome's gene assignments is listed here. (part 2 of 2)

[Further reactions]
* L-Glutamate + L-Cysteine => gamma-L-Glutamyl-L-cysteine. ATP + L-Glutamate + L-Cysteine <=> ADP + Orthophosphate + gamma-L-Glutamyl-L-cysteine (R00894, EC 6.3.2.2). Catalysed by glutamate---cysteine ligase: SPYCA_0056.
* L-Histidine => Hercynine. L-Histidine + 3 S-Adenosyl-L-methionine + H+ <=> Hercynine + 3 S-Adenosyl-L-homocysteine (R01169, EC 2.1.1.44). Catalysed by L-histidine Nalpha-methyltransferase: SPYCA_2559.
* trans,trans-Farnesyl diphosphate <=> di-trans,poly-cis-Undecaprenyl diphosphate. trans,trans-Farnesyl diphosphate + 8 Isopentenyl diphosphate <=> di-trans,poly-cis-Undecaprenyl diphosphate + 8 Diphosphate (R06447, EC 2.5.1.31). Catalysed by undecaprenyl diphosphate synthase: SPYCA_0566.
* trans,trans-Farnesyl diphosphate <=> all-trans-Octaprenyl diphosphate. trans,trans-Farnesyl diphosphate + 5 Isopentenyl diphosphate <=> all-trans-Octaprenyl diphosphate + 5 Diphosphate (R09248, EC 2.5.1.90). Catalysed by octaprenyl-diphosphate synthase: SPYCA_0844.
* Acetyl-CoA <=> Malonyl-CoA. ATP + Acetyl-CoA + HCO3- <=> ADP + Orthophosphate + Malonyl-CoA (R00742, EC 6.4.1.2). Catalysed by acetyl-CoA carboxylase, biotin carboxylase subunit: accC (SPYCA_1653); acetyl-CoA carboxylase carboxyl transferase subunit alpha: accA (SPYCA_1974); acetyl-CoA carboxylase carboxyl transferase subunit beta: SPYCA_1594; acetyl-CoA carboxylase biotin carboxyl carrier protein: SPYCA_1652.
* Acetaldehyde <=> Acetate. Acetaldehyde + NAD+ + H2O <=> Acetate + NADH + H+ (R00710, EC 1.2.1.3). Catalysed by aldehyde dehydrogenase (NAD+): SPYCA_0211.
* Acetate <=> Acetyl-CoA. ATP + Acetate + CoA <=> AMP + Diphosphate + Acetyl-CoA (R00235, EC 6.2.1.1). Catalysed by acetyl-CoA synthetase: SPYCA_1987.
* cis-beta-D-Glucosyl-2-hydroxycinnamate <=> cis-2-Hydroxycinnamate. cis-beta-D-Glucosyl-2-hydroxycinnamate + H2O <=> cis-2-Hydroxycinnamate + D-Glucose (R04998, EC 3.2.1.21). Catalysed by beta-glucosidase: SPYCA_1712, SPYCA_3168; beta-glucosidase: SPYCA_1707.
* Malonyl-CoA <=> Dodecanoyl-[acyl-carrier protein]. Malonyl-CoA + Acetyl-CoA <=> Dodecanoyl-[acyl-carrier protein] (R11671). Catalysed by enoyl-[acyl-carrier protein] reductase I: SPYCA_2113.
* L-Aspartate <=> Oxaloacetate. L-Aspartate + 2-Oxoglutarate <=> Oxaloacetate + L-Glutamate (R00355, EC 2.6.1.1). Catalysed by aspartate aminotransferase: SPYCA_0230.
* Oxaloacetate <=> Phosphoenolpyruvate. ATP + Oxaloacetate <=> ADP + Phosphoenolpyruvate + CO2 (R00341, EC 4.1.1.49). Catalysed by phosphoenolpyruvate carboxykinase (ATP): SPYCA_2398.
* Pyruvate <=> Phosphoenolpyruvate. ATP + Pyruvate <=> ADP + Phosphoenolpyruvate (R00200, EC 2.7.1.40). Catalysed by pyruvate kinase: SPYCA_0284.
* Pyruvate <=> Acetyl-CoA. Pyruvate + CoA + NAD+ <=> Acetyl-CoA + CO2 + NADH + H+ (R00209, EC 1.2.1.104). Catalysed by pyruvate dehydrogenase E1 component subunit alpha: SPYCA_0855; pyruvate dehydrogenase E1 component subunit beta: pdhB (SPYCA_0856); pyruvate dehydrogenase E2 component (dihydrolipoyllysine-residue acetyltransferase): SPYCA_1142.
* Pyruvate <=> Acetyl-CoA. 2 Reduced ferredoxin + Acetyl-CoA + CO2 + 2 H+ <=> 2 Oxidized ferredoxin + Pyruvate + CoA (R01196, EC 1.2.7.11). Catalysed by 2-oxoglutarate/2-oxoacid ferredoxin oxidoreductase subunit alpha: SPYCA_1423; 2-oxoglutarate/2-oxoacid ferredoxin oxidoreductase subunit beta: SPYCA_1422.
* Sinapyl alcohol <=> Syringyl lignin (R03919, EC 1.11.1.21). Catalysed by catalase-peroxidase: katG (SPYCA_0430).
* L-Tyrosine <=> 3-(4-Hydroxyphenyl)pyruvate. L-Tyrosine + 2-Oxoglutarate <=> 3-(4-Hydroxyphenyl)pyruvate + L-Glutamate (R00734, EC 2.6.1.1, 2.6.1.9). Catalysed by aspartate aminotransferase: SPYCA_0230; histidinol-phosphate aminotransferase: SPYCA_3055.
* Coniferyl alcohol <=> Guaiacyl lignin (R02596, EC 1.11.1.21). Catalysed by catalase-peroxidase: katG.
* 4-Coumaryl alcohol <=> p-Hydroxyphenyl lignin (R04007, EC 1.11.1.21). Catalysed by catalase-peroxidase: katG.
* all-trans-Neurosporene <=> beta-Zeacarotene (R04801, EC 5.5.1.19). Catalysed by lycopene beta-cyclase: SPYCA_3450.
* Dimethylallyl diphosphate <=> tRNA containing 6-isopentenyladenosine. Dimethylallyl diphosphate + tRNA adenine <=> Diphosphate + tRNA containing 6-isopentenyladenosine (R01122, EC 2.5.1.75). Catalysed by tRNA dimethylallyltransferase: miaA (SPYCA_1687).
* Dimethylallyl diphosphate <=> 1-Hydroxy-2-methyl-2-butenyl 4-diphosphate. Dimethylallyl diphosphate + 2 Oxidized ferredoxin + H2O <=> 1-Hydroxy-2-methyl-2-butenyl 4-diphosphate + 2 Reduced ferredoxin + 2 H+ (R08210, EC 1.17.7.4). Catalysed by 4-hydroxy-3-methylbut-2-en-1-yl diphosphate reductase: SPYCA_1037.
* Isochorismate <=> Salicylate. Isochorismate <=> Salicylate + Pyruvate (R06602, EC 4.2.99.21). Catalysed by isochorismate pyruvate lyase: SPYCA_1790.
* 2-Oxoglutarate <=> Succinyl-CoA. 2 Reduced ferredoxin + Succinyl-CoA + CO2 + 2 H+ <=> 2 Oxidized ferredoxin + 2-Oxoglutarate + CoA (R01197, EC 1.2.7.11, 1.2.7.3). Catalysed by 2-oxoglutarate/2-oxoacid ferredoxin oxidoreductase subunit alpha: SPYCA_1423; 2-oxoglutarate/2-oxoacid ferredoxin oxidoreductase subunit beta: SPYCA_1422.
* 2-Oxoglutarate <=> Succinyl-CoA. 2-Oxoglutarate + CoA + NAD+ <=> Succinyl-CoA + CO2 + NADH + H+ (R08549, EC 1.2.1.105). Catalysed by 2-oxoglutarate dehydrogenase E1 component: sucA (SPYCA_0114); 2-oxoglutarate dehydrogenase E2 component (dihydrolipoamide succinyltransferase): SPYCA_0115.
* L-Glutamate <=> 2-Oxoglutarate. 2 L-Glutamate + NADP+ <=> L-Glutamine + 2-Oxoglutarate + NADPH + H+ (R00114, EC 1.4.1.13). Catalysed by glutamate synthase (NADPH) large chain: SPYCA_0436; glutamate synthase (NADPH) small chain: SPYCA_0438.
* L-Glutamate <=> L-Glutamyl 5-phosphate. ATP + L-Glutamate <=> ADP + L-Glutamyl 5-phosphate (R00239, EC 2.7.2.11). Catalysed by glutamate 5-kinase: SPYCA_0123.
* L-Glutamate <=> N-Acetyl-L-glutamate. Acetyl-CoA + L-Glutamate <=> CoA + N-Acetyl-L-glutamate (R00259, EC 2.3.1.1). Catalysed by glutamate N-acetyltransferase / amino-acid N-acetyltransferase: argJ (SPYCA_0212).
* N-Acetyl-L-glutamate <=> N-Acetyl-L-glutamate 5-phosphate. ATP + N-Acetyl-L-glutamate <=> ADP + N-Acetyl-L-glutamate 5-phosphate (R02649, EC 2.7.2.8). Catalysed by acetylglutamate kinase: argB (SPYCA_2551).
* L-Glutamate + L-Aspartate 4-semialdehyde <=> 2-Oxoglutarate + L-2,4-Diaminobutanoate (R06977, EC 2.6.1.76). Catalysed by diaminobutyrate-2-oxoglutarate transaminase: SPYCA_2990.
* Uroporphyrinogen I <=> Coproporphyrinogen I. Uroporphyrinogen I <=> Coproporphyrinogen I + 4 CO2 (R04972, EC 4.1.1.37). Catalysed by uroporphyrinogen decarboxylase: hemE.
* Heme <=> Heme O. Heme + H2O + trans,trans-Farnesyl diphosphate <=> Heme O + Diphosphate (R07411, EC 2.5.1.141). Catalysed by heme o synthase: SPYCA_1548.
* Heme O <=> Heme A. Heme O + H2O + 2 Acceptor <=> Heme A + 2 Reduced acceptor (R07412, EC 1.17.99.9). Catalysed by heme a synthase: SPYCA_2659.
* 3-Phospho-D-glycerate <=> 3-Phospho-D-glyceroyl phosphate. ATP + 3-Phospho-D-glycerate <=> ADP + 3-Phospho-D-glyceroyl phosphate (R01512, EC 2.7.2.3). Catalysed by phosphoglycerate kinase: pgk (SPYCA_1242).
* 3-Phospho-D-glycerate <=> 3-Phosphonooxypyruvate. 3-Phospho-D-glycerate + NAD+ <=> 3-Phosphonooxypyruvate + NADH + H+ (R01513, EC 1.1.1.95). Catalysed by D-3-phosphoglycerate dehydrogenase / 2-oxoglutarate reductase: SPYCA_2291.
* L-Serine <=> Pyruvate. L-Serine <=> Pyruvate + Ammonia (R00220, EC 4.3.1.17). Catalysed by L-serine dehydratase: SPYCA_2372.
* L-Serine <=> O-Phospho-L-serine. O-Phospho-L-serine + H2O <=> L-Serine + Orthophosphate (R00582, EC 3.1.3.3). Catalysed by phosphoserine phosphatase: SPYCA_1686.
* O-Phospho-L-serine <=> 3-Phosphonooxypyruvate. O-Phospho-L-serine + 2-Oxoglutarate <=> 3-Phosphonooxypyruvate + L-Glutamate (R04173, EC 2.6.1.52). Catalysed by phosphoserine aminotransferase: SPYCA_2290.
* L-Homocysteine <=> L-Methionine. 5-Methyltetrahydrofolate + L-Homocysteine <=> Tetrahydrofolate + L-Methionine (R00946, EC 2.1.1.13). Catalysed by 5-methyltetrahydrofolate--homocysteine methyltransferase: SPYCA_0190, metH (SPYCA_0191).
* 2-(2'-Methylthio)ethylmalic acid <=> 3-(2'-Methylthio)ethylmalic acid (R08620, EC 4.2.1.170). Catalysed by 3-isopropylmalate/(R)-2-methylmalate dehydratase large subunit: leuC, SPYCA_2832.
* 2-Oxo-5-methylthiopentanoic acid <=> Homomethionine. 2-Oxo-5-methylthiopentanoic acid + L-Amino acid <=> Homomethionine + 2-Oxo acid (R08622, EC 2.6.1.-). Catalysed by branched-chain amino acid aminotransferase: ilvE2.
* 2-Phospho-D-glycerate <=> 3-Phospho-D-glycerate (R01518, EC 5.4.2.11). Catalysed by 2,3-bisphosphoglycerate-dependent phosphoglycerate mutase: SPYCA_3112.
* Ammonia <=> L-Glutamine. L-Glutamine + H2O <=> L-Glutamate + Ammonia (R00256, EC 3.5.1.2, 6.3.5.5). Catalysed by glutaminase: glsA (SPYCA_2851); carbamoyl-phosphate synthase large subunit: carB; carbamoyl-phosphate synthase small subunit: SPYCA_1904; phosphoribosylformylglycinamidine synthase subunit PurQ / glutaminase: purQ (SPYCA_0991).
* L-Proline <=> (S)-1-Pyrroline-5-carboxylate. L-Proline + NAD+ <=> (S)-1-Pyrroline-5-carboxylate + NADH + H+ (R01248, EC 1.5.1.2). Catalysed by pyrroline-5-carboxylate reductase: SPYCA_0199.
* L-Proline <=> (S)-1-Pyrroline-5-carboxylate. L-Proline + NADP+ <=> (S)-1-Pyrroline-5-carboxylate + NADPH + H+ (R01251, EC 1.5.1.2). Catalysed by pyrroline-5-carboxylate reductase: SPYCA_0199.
* L-Proline <=> (S)-1-Pyrroline-5-carboxylate. L-Proline + Quinone <=> (S)-1-Pyrroline-5-carboxylate + Hydroquinone (R01253, EC 1.5.5.2). Catalysed by RHH-type transcriptional regulator, proline utilization regulon repressor / proline dehydrogenase / delta 1-pyrroline-5-carboxylate dehydrogenase: SPYCA_3195.
* ATP + Glycerol <=> ADP + sn-Glycerol 3-phosphate (R00847, EC 2.7.1.30). Catalysed by glycerol kinase: SPYCA_0574.
* Links 1-Acylglycerol and Glycerol. 1-Acylglycerol + H2O <=> Glycerol + Fatty acid (R01351, EC 3.1.1.23). Catalysed by acylglycerol lipase: SPYCA_2277.
* Links D-Glyceraldehyde and D-Glycerate. D-Glyceraldehyde + NAD+ + H2O <=> D-Glycerate + NADH + H+ (R01752, EC 1.2.1.3). Catalysed by aldehyde dehydrogenase (NAD+): SPYCA_0211.
* Links Triacylglycerol and 1,2-Diacyl-sn-glycerol. Triacylglycerol + H2O <=> 1,2-Diacyl-sn-glycerol + Fatty acid (R02250, EC 3.1.1.3). Catalysed by TAG lipase / steryl ester hydrolase / phospholipase A2 / LPA acyltransferase: SPYCA_2278.
* CDP-diacylglycerol <=> Phosphatidylserine. CDP-diacylglycerol + L-Serine <=> CMP + Phosphatidylserine (R01800, EC 2.7.8.8). Catalysed by CDP-diacylglycerol---serine O-phosphatidyltransferase: SPYCA_0560.
* Phosphatidylserine <=> Phosphatidylethanolamine. Phosphatidylserine <=> Phosphatidylethanolamine + CO2 (R02055, EC 4.1.1.65). Catalysed by phosphatidylserine decarboxylase: SPYCA_0559.
* Phosphatidate <=> CDP-diacylglycerol. CTP + Phosphatidate <=> Diphosphate + CDP-diacylglycerol (R01799, EC 2.7.7.41). Catalysed by phosphatidate cytidylyltransferase: SPYCA_0567.
* Phosphatidate <=> 1-Acyl-sn-glycerol 3-phosphate. Phosphatidate + CoA <=> 1-Acyl-sn-glycerol 3-phosphate + Acyl-CoA (R02241, EC 2.3.1.51). Catalysed by TAG lipase / steryl ester hydrolase / phospholipase A2 / LPA acyltransferase: SPYCA_2278.
* Phosphatidylcholine <=> (9Z,12Z,15Z)-Octadecatrienoic acid. Phosphatidylcholine + H2O <=> 1-Acyl-sn-glycero-3-phosphocholine + (9Z,12Z,15Z)-Octadecatrienoic acid (R07859, EC 3.1.1.4). Catalysed by TAG lipase / steryl ester hydrolase / phospholipase A2 / LPA acyltransferase: SPYCA_2278.
* ADP <=> ATP. ATP + NDP <=> ADP + Nucleoside triphosphate (R00331, EC 2.7.4.6). Catalysed by nucleoside-diphosphate kinase: ndk (SPYCA_0687).
* L-Glutamate 5-semialdehyde <=> L-Glutamyl 5-phosphate. L-Glutamate 5-semialdehyde + Orthophosphate + NADP+ <=> L-Glutamyl 5-phosphate + NADPH + H+ (R03313, EC 1.2.1.41). Catalysed by glutamate-5-semialdehyde dehydrogenase: proA (SPYCA_0981).
* N-Acetyl-L-glutamate 5-semialdehyde <=> N-Acetyl-L-glutamate 5-phosphate. N-Acetyl-L-glutamate 5-semialdehyde + Orthophosphate + NADP+ <=> N-Acetyl-L-glutamate 5-phosphate + NADPH + H+ (R03443, EC 1.2.1.38). Catalysed by N-acetyl-gamma-glutamyl-phosphate reductase: SPYCA_2066.
* L-Ornithine <=> Putrescine. L-Ornithine <=> Putrescine + CO2 (R00670, EC 4.1.1.17). Catalysed by ornithine decarboxylase: SPYCA_1096.
* sn-Glycerol 3-phosphate <=> Glycerone phosphate. sn-Glycerol 3-phosphate + NAD+ <=> Glycerone phosphate + NADH + H+ (R00842, EC 1.1.1.94). Catalysed by glycerol-3-phosphate dehydrogenase (NAD(P)+): SPYCA_2275, gpsA (SPYCA_3066).
* sn-Glycerol 3-phosphate <=> Glycerone phosphate. sn-Glycerol 3-phosphate + NADP+ <=> Glycerone phosphate + NADPH + H+ (R00844, EC 1.1.1.94). Catalysed by glycerol-3-phosphate dehydrogenase (NAD(P)+): SPYCA_2275, gpsA.
* sn-Glycerol 3-phosphate <=> Glycerone phosphate. sn-Glycerol 3-phosphate + FAD <=> Glycerone phosphate + FADH2 (R00848, EC 1.1.5.3). Catalysed by glycerol-3-phosphate dehydrogenase: SPYCA_1931, glpD (SPYCA_2285).
* sn-Glycerol 3-phosphate <=> 1-Acyl-sn-glycerol 3-phosphate. sn-Glycerol 3-phosphate + Acyl-CoA <=> 1-Acyl-sn-glycerol 3-phosphate + CoA (R00851, EC 2.3.1.15). Catalysed by glycerol-3-phosphate O-acyltransferase: SPYCA_2280.
* sn-Glycerol 3-phosphate <=> 1-Acyl-sn-glycerol 3-phosphate. Acyl phosphate + sn-Glycerol 3-phosphate <=> 1-Acyl-sn-glycerol 3-phosphate + Orthophosphate (R12241, EC 2.3.1.275). Catalysed by acyl phosphate:glycerol-3-phosphate acyltransferase: plsY (SPYCA_1108).
* D-Ribulose 5-phosphate <=> D-Xylulose 5-phosphate (R01529, EC 5.1.3.1). Catalysed by ribulose-phosphate 3-epimerase: SPYCA_3444.
* 2-Polyprenyl-6-methoxyphenol <=> 2-Polyprenyl-6-methoxy-1,4-benzoquinone. 2-Polyprenyl-6-methoxyphenol + Oxygen <=> 2-Polyprenyl-6-methoxy-1,4-benzoquinone + H2O (R08773, EC 1.14.13.-). Catalysed by 2-octaprenyl-6-methoxyphenol hydroxylase: SPYCA_3212.
* 2-Polyprenyl-6-methoxy-1,4-benzoquinone <=> 2-Polyprenyl-3-methyl-6-methoxy-1,4-benzoquinone. 2-Polyprenyl-6-methoxy-1,4-benzoquinone + S-Adenosyl-L-methionine <=> 2-Polyprenyl-3-methyl-6-methoxy-1,4-benzoquinone + S-Adenosyl-L-homocysteine (R08774). Catalysed by demethylmenaquinone methyltransferase / 2-methoxy-6-polyprenyl-1,4-benzoquinol methylase: SPYCA_3575.
* D-Fructose 1,6-bisphosphate <=> Glycerone phosphate + D-Glyceraldehyde 3-phosphate (R01068, EC 4.1.2.13). Catalysed by fructose-bisphosphate aldolase, class I: SPYCA_1241.
* D-Glyceraldehyde 3-phosphate <=> Glycerone phosphate (R01015, EC 5.3.1.1). Catalysed by triosephosphate isomerase (TIM): SPYCA_1071.
* D-Glyceraldehyde 3-phosphate <=> 3-Phospho-D-glyceroyl phosphate. D-Glyceraldehyde 3-phosphate + Orthophosphate + NAD+ <=> 3-Phospho-D-glyceroyl phosphate + NADH + H+ (R01061, EC 1.2.1.12). Catalysed by glyceraldehyde 3-phosphate dehydrogenase (phosphorylating): gapA (SPYCA_1243).
* D-Glyceraldehyde 3-phosphate + D-Fructose 6-phosphate <=> D-Erythrose 4-phosphate + D-Xylulose 5-phosphate. D-Fructose 6-phosphate + D-Glyceraldehyde 3-phosphate <=> D-Erythrose 4-phosphate + D-Xylulose 5-phosphate (R01067, EC 2.2.1.1). Catalysed by transketolase: SPYCA_1244.
* D-Glyceraldehyde 3-phosphate + Sedoheptulose 7-phosphate <=> D-Xylulose 5-phosphate + D-Ribose 5-phosphate. Sedoheptulose 7-phosphate + D-Glyceraldehyde 3-phosphate <=> D-Ribose 5-phosphate + D-Xylulose 5-phosphate (R01641, EC 2.2.1.1). Catalysed by transketolase: SPYCA_1244.
* D-Ribose 5-phosphate <=> 5-Phospho-alpha-D-ribose 1-diphosphate. ATP + D-Ribose 5-phosphate <=> AMP + 5-Phospho-alpha-D-ribose 1-diphosphate (R01049, EC 2.7.6.1). Catalysed by ribose-phosphate pyrophosphokinase: SPYCA_2998.
* D-Ribose 5-phosphate <=> D-Ribulose 5-phosphate (R01056, EC 5.3.1.6). Catalysed by ribose 5-phosphate isomerase B: SPYCA_1783.
* D-Glyceraldehyde 3-phosphate + Sedoheptulose 7-phosphate <=> D-Erythrose 4-phosphate + D-Fructose 6-phosphate. Sedoheptulose 7-phosphate + D-Glyceraldehyde 3-phosphate <=> D-Erythrose 4-phosphate + D-Fructose 6-phosphate (R08575, EC 2.2.1.2). Catalysed by transaldolase: tal (SPYCA_1983).
* D-Fructose 6-phosphate <=> D-Fructose 1,6-bisphosphate. D-Fructose 1,6-bisphosphate + H2O <=> D-Fructose 6-phosphate + Orthophosphate (R00762, EC 3.1.3.11). Catalysed by fructose-1,6-bisphosphatase II / sedoheptulose-1,7-bisphosphatase: glpX (SPYCA_2627).
* 2-Oxoadipate <=> Glutaryl-CoA. 2-Oxoadipate + CoA + NAD+ <=> Glutaryl-CoA + CO2 + NADH + H+ (R01933, EC 1.2.1.-). Catalysed by 2-oxoglutarate dehydrogenase E2 component (dihydrolipoamide succinyltransferase): SPYCA_0115.
* Glutaryl-CoA <=> Crotonoyl-CoA. Glutaryl-CoA + Electron-transferring flavoprotein <=> Crotonoyl-CoA + Reduced electron-transferring flavoprotein + CO2 (R02488, EC 1.3.8.6). Catalysed by glutaryl-CoA dehydrogenase: SPYCA_3061.
* Indole <=> L-Tryptophan. L-Serine + Indole <=> L-Tryptophan + H2O (R00674, EC 4.2.1.20). Catalysed by tryptophan synthase alpha chain: trpA.
* L-Arginine <=> Urea + L-Ornithine. L-Arginine + H2O <=> L-Ornithine + Urea (R00551, EC 3.5.3.1). Catalysed by arginase: SPYCA_1856.
* Agmatine <=> N-Carbamoylputrescine. Agmatine + H2O <=> N-Carbamoylputrescine + Ammonia (R01416, EC 3.5.3.12). Catalysed by agmatine deiminase: SPYCA_1526.
* Agmatine <=> N1-[(S)-3-amino-3-carboxypropyl]agmatine. N1-[(S)-3-amino-3-carboxypropyl]agmatine + NADP+ + H2O <=> Agmatine + L-Aspartate 4-semialdehyde + NADPH + H+ (R13291, EC 1.5.1.55). Catalysed by carboxyaminopropylagmatine dehydrogenase: SPYCA_1099.
* N1-[(S)-3-amino-3-carboxypropyl]agmatine <=> N1-(3-Aminopropyl)agmatine. N1-[(S)-3-amino-3-carboxypropyl]agmatine <=> N1-(3-Aminopropyl)agmatine + CO2 (R13284, EC 4.1.1.127). Catalysed by carboxyaminopropylagmatine decarboxylase: SPYCA_1097.
* Propanoyl-CoA <=> (S)-Methylmalonyl-CoA. ATP + Propanoyl-CoA + HCO3- <=> ADP + Orthophosphate + (S)-Methylmalonyl-CoA (R01859, EC 6.4.1.3). Catalysed by propionyl-CoA carboxylase alpha subunit: pccA (SPYCA_1128); propionyl-CoA carboxylase beta subunit: SPYCA_1119.
* Prephenate <=> 3-(4-Hydroxyphenyl)pyruvate. Prephenate + NAD+ <=> 3-(4-Hydroxyphenyl)pyruvate + CO2 + NADH + H+ (R01728, EC 1.3.1.12). Catalysed by cyclohexadieny/prephenate dehydrogenase: SPYCA_3054.
* Isocitrate <=> Oxalosuccinate. Isocitrate + NADP+ <=> Oxalosuccinate + NADPH + H+ (R01899, EC 1.1.1.42). Catalysed by isocitrate dehydrogenase: SPYCA_0558.
* Oxalosuccinate <=> 2-Oxoglutarate. Oxalosuccinate <=> 2-Oxoglutarate + CO2 (R00268, EC 1.1.1.42). Catalysed by isocitrate dehydrogenase: SPYCA_0558.
* (S)-Malate <=> Fumarate. (S)-Malate <=> Fumarate + H2O (R01082, EC 4.2.1.2). Catalysed by fumarate hydratase, class I: fumA (SPYCA_0313); fumarate hydratase, class II: fumC (SPYCA_3542).
* alpha-D-Glucose 6-phosphate <=> beta-D-Glucose 6-phosphate (R02739, EC 5.3.1.9). Catalysed by glucose-6-phosphate isomerase: pgi (SPYCA_1116).
* beta-D-Glucose 6-phosphate <=> D-Glucono-1,5-lactone 6-phosphate. beta-D-Glucose 6-phosphate + NADP+ <=> D-Glucono-1,5-lactone 6-phosphate + NADPH + H+ (R02736, EC 1.1.1.363, 1.1.1.49). Catalysed by glucose-6-phosphate 1-dehydrogenase: SPYCA_2284.
* beta-D-Glucose 6-phosphate <=> D-Glucono-1,5-lactone 6-phosphate. beta-D-Glucose 6-phosphate + NAD+ <=> D-Glucono-1,5-lactone 6-phosphate + NADH + H+ (R10907, EC 1.1.1.363). Catalysed by glucose-6-phosphate 1-dehydrogenase: SPYCA_2284.
* alpha-D-Glucose 6-phosphate <=> beta-D-Fructose 6-phosphate (R02740, EC 5.3.1.9). Catalysed by glucose-6-phosphate isomerase: pgi.
* alpha-D-Glucose 6-phosphate <=> D-Fructose 6-phosphate (R13199, EC 5.3.1.9). Catalysed by glucose-6-phosphate isomerase: pgi.
* D-Glucose 6-phosphate <=> D-Glucose. ATP + D-Glucose <=> ADP + D-Glucose 6-phosphate (R00299, EC 2.7.1.2). Catalysed by glucokinase: SPYCA_1010.
* D-Glucono-1,5-lactone <=> D-Gluconic acid. D-Glucono-1,5-lactone + H2O <=> D-Gluconic acid (R01519, EC 3.1.1.17). Catalysed by gluconolactonase: SPYCA_2820.
* D-Gluconic acid <=> 6-Phospho-D-gluconate. ATP + D-Gluconic acid <=> ADP + 6-Phospho-D-gluconate (R01737, EC 2.7.1.12). Catalysed by gluconokinase: SPYCA_3787.
* D-Glucose 6-phosphate <=> D-Fructose 6-phosphate (R00771, EC 5.3.1.9). Catalysed by glucose-6-phosphate isomerase: pgi.
* L-Homoserine <=> O-Succinyl-L-homoserine. Succinyl-CoA + L-Homoserine <=> CoA + O-Succinyl-L-homoserine (R01777, EC 2.3.1.46). Catalysed by homoserine O-acetyltransferase/O-succinyltransferase: metX (SPYCA_3056).
* Succinate <=> Succinyl-CoA. ATP + Succinate + CoA <=> ADP + Orthophosphate + Succinyl-CoA (R00405, EC 6.2.1.5). Catalysed by succinyl-CoA synthetase alpha subunit: SPYCA_0112; succinyl-CoA synthetase beta subunit: sucC (SPYCA_0234).
* Succinate <=> Fumarate. Quinone + Succinate <=> Hydroquinone + Fumarate (R02164, EC 1.3.5.1). Catalysed by succinate dehydrogenase flavoprotein subunit: sdhA (SPYCA_2839); succinate dehydrogenase iron-sulfur subunit: sdhB (SPYCA_0106); succinate dehydrogenase cytochrome b subunit: SPYCA_2841; succinate dehydrogenase membrane anchor subunit: SPYCA_2840.
* L-Threonine <=> Glycine. L-Threonine <=> Glycine + Acetaldehyde (R00751, EC 4.1.2.48). Catalysed by threonine aldolase: SPYCA_2326.
* Links Echinenone and 3'-Hydroxyechinenone. Echinenone + 2 Reduced ferredoxin + H+ + Oxygen <=> 3'-Hydroxyechinenone + 2 Oxidized ferredoxin + H2O (R07561, EC 1.14.15.24). Catalysed by beta-carotene 3-hydroxylase: SPYCA_2830.
* Links 3'-Hydroxyechinenone and Adonixanthin. 3'-Hydroxyechinenone + 2 Reduced ferredoxin + H+ + Oxygen <=> Adonixanthin + 2 Oxidized ferredoxin + H2O (R07569, EC 1.14.15.24). Catalysed by beta-carotene 3-hydroxylase: SPYCA_2830.
* Echinenone <=> 3-Hydroxyechinenone. Echinenone + 2 Reduced ferredoxin + H+ + Oxygen <=> 3-Hydroxyechinenone + 2 Oxidized ferredoxin + H2O (R07562, EC 1.14.15.24). Catalysed by beta-carotene 3-hydroxylase: SPYCA_2830.
* 3-Hydroxyechinenone <=> Adonixanthin. 3-Hydroxyechinenone + 2 Reduced ferredoxin + H+ + Oxygen <=> Adonixanthin + 2 Oxidized ferredoxin + H2O (R07570, EC 1.14.15.24). Catalysed by beta-carotene 3-hydroxylase: SPYCA_2830.
* Penicillin <=> Penicilloic acid. Penicillin + H2O <=> Penicilloic acid (R06363, EC 3.5.2.6). Catalysed by beta-lactamase class A: SPYCA_0232.
* Fe-coproporphyrin III <=> Coproporphyrin III. Fe-coproporphyrin III + 2 H+ <=> Coproporphyrin III + Fe2+ (R11329, EC 4.99.1.9). Catalysed by protoporphyrin/coproporphyrin ferrochelatase: SPYCA_0085.
* Aminofructose 6-phosphate <=> Iminoerythrose 4-phosphate. Aminofructose 6-phosphate + D-Ribose 5-phosphate <=> Iminoerythrose 4-phosphate + Sedoheptulose 7-phosphate (R06590, EC 2.2.1.1). Catalysed by transketolase: SPYCA_1244.
* AMP <=> ADP. ATP + AMP <=> 2 ADP (R00127, EC 2.7.4.3). Catalysed by adenylate kinase: adk (SPYCA_3146).
* IMP <=> 1-(5'-Phosphoribosyl)-5-formamido-4-imidazolecarboxamide. IMP + H2O <=> 1-(5'-Phosphoribosyl)-5-formamido-4-imidazolecarboxamide (R01127, EC 3.5.4.10). Catalysed by phosphoribosylaminoimidazolecarboxamide formyltransferase / IMP cyclohydrolase: SPYCA_3440.
* IMP <=> Xanthosine 5'-phosphate. IMP + NAD+ + H2O <=> Xanthosine 5'-phosphate + NADH + H+ (R01130, EC 1.1.1.205). Catalysed by IMP dehydrogenase: SPYCA_1699.
* Xanthosine 5'-phosphate <=> Xanthosine. Xanthosine 5'-phosphate + H2O <=> Xanthosine + Orthophosphate (R02719, EC 3.1.3.5). Catalysed by 5'/3'-nucleotidase: surE (SPYCA_2056).
* L-Asparagine <=> L-Aspartate. L-Asparagine + H2O <=> L-Aspartate + Ammonia (R00485, EC 3.5.1.1). Catalysed by L-asparaginase: SPYCA_2214; L-asparaginase / beta-aspartyl-peptidase: SPYCA_3118.
* Sulfate <=> Adenylyl sulfate. ATP + Sulfate <=> Diphosphate + Adenylyl sulfate (R00529, EC 2.7.7.4). Catalysed by bifunctional enzyme CysN/CysC: SPYCA_1372; sulfate adenylyltransferase subunit 2: SPYCA_1373.
* L-Asparagine <=> L-Aspartate. ATP + L-Aspartate + L-Glutamine + H2O <=> AMP + Diphosphate + L-Asparagine + L-Glutamate (R00578, EC 6.3.5.4). Catalysed by asparagine synthase (glutamine-hydrolysing): SPYCA_0602.
* 5-Phosphoribosylamine <=> 5-Phospho-alpha-D-ribose 1-diphosphate. 5-Phosphoribosylamine + Diphosphate + L-Glutamate <=> L-Glutamine + 5-Phospho-alpha-D-ribose 1-diphosphate + H2O (R01072, EC 2.4.2.14). Catalysed by amidophosphoribosyltransferase: SPYCA_1389.
* L-Leucine <=> 4-Methyl-2-oxopentanoate. L-Leucine + 2-Oxoglutarate <=> 4-Methyl-2-oxopentanoate + L-Glutamate (R01090, EC 2.6.1.42). Catalysed by branched-chain amino acid aminotransferase: ilvE2.
* beta-D-Glucose <=> beta-D-Glucose 6-phosphate. ATP + beta-D-Glucose <=> ADP + beta-D-Glucose 6-phosphate (R01600, EC 2.7.1.2). Catalysed by glucokinase: SPYCA_1010.
* Apo-[acyl-carrier protein] <=> Acyl-carrier protein. CoA + Apo-[acyl-carrier protein] <=> Adenosine 3',5'-bisphosphate + Acyl-carrier protein (R01625, EC 2.7.8.7). Catalysed by holo-[acyl-carrier protein] synthase: acpS (SPYCA_1554).
* alpha-D-Glucose <=> alpha-D-Glucose 6-phosphate. ATP + alpha-D-Glucose <=> ADP + alpha-D-Glucose 6-phosphate (R01786, EC 2.7.1.2). Catalysed by glucokinase: SPYCA_1010.
* N-Acetylornithine <=> N-Acetyl-L-glutamate 5-semialdehyde. N-Acetylornithine + 2-Oxoglutarate <=> N-Acetyl-L-glutamate 5-semialdehyde + L-Glutamate (R02283, EC 2.6.1.11). Catalysed by acetylornithine/N-succinyldiaminopimelate aminotransferase: argD (SPYCA_1282).
* Prunasin <=> Mandelonitrile. Prunasin + H2O <=> Mandelonitrile + D-Glucose (R02558, EC 3.2.1.21). Catalysed by beta-glucosidase: SPYCA_1712, SPYCA_3168; beta-glucosidase: SPYCA_1707.
* Prunasin <=> Amygdalin. Prunasin + D-Glucose <=> Amygdalin + H2O (R02985, EC 3.2.1.21). Catalysed by beta-glucosidase: SPYCA_1712, SPYCA_3168; beta-glucosidase: SPYCA_1707.
* (S)-3-Hydroxybutanoyl-CoA <=> Crotonoyl-CoA. (S)-3-Hydroxybutanoyl-CoA <=> Crotonoyl-CoA + H2O (R03026, EC 4.2.1.17). Catalysed by enoyl-CoA hydratase: SPYCA_2591.
* Links (S)-2-Methylbutanoyl-CoA and CoA. (S)-2-Methylbutanoyl-CoA + Enzyme N6-(dihydrolipoyl)lysine <=> CoA + [Dihydrolipoyllysine-residue (2-methylpropanoyl)transferase] S-(2-methylbutanoyl)dihydrolipoyllysine (R03174, EC 2.3.1.168). Catalysed by 2-oxoisovalerate dehydrogenase E2 component (dihydrolipoyl transacylase): SPYCA_1254.
* 5-Phosphoribosylamine <=> 5'-Phosphoribosylglycinamide. ATP + 5-Phosphoribosylamine + Glycine <=> ADP + Orthophosphate + 5'-Phosphoribosylglycinamide (R04144, EC 6.3.4.13). Catalysed by phosphoribosylamine---glycine ligase: purD (SPYCA_2542).
* 5'-Phosphoribosylglycinamide <=> 5'-Phosphoribosyl-N-formylglycinamide. 10-Formyltetrahydrofolate + 5'-Phosphoribosylglycinamide <=> Tetrahydrofolate + 5'-Phosphoribosyl-N-formylglycinamide (R04325, EC 2.1.2.2). Catalysed by phosphoribosylglycinamide formyltransferase 1: SPYCA_0688.
* 5'-Phosphoribosyl-N-formylglycinamide <=> 2-(Formamido)-N1-(5'-phosphoribosyl)acetamidine. ATP + 5'-Phosphoribosyl-N-formylglycinamide + L-Glutamine + H2O <=> ADP + Orthophosphate + 2-(Formamido)-N1-(5'-phosphoribosyl)acetamidine + L-Glutamate (R04463, EC 6.3.5.3). Catalysed by phosphoribosylformylglycinamidine synthase subunit PurS: SPYCA_0990; phosphoribosylformylglycinamidine synthase subunit PurQ / glutaminase: purQ; phosphoribosylformylglycinamidine synthase subunit PurL: SPYCA_0148.
* 2-(Formamido)-N1-(5'-phosphoribosyl)acetamidine <=> Aminoimidazole ribotide. ATP + 2-(Formamido)-N1-(5'-phosphoribosyl)acetamidine <=> ADP + Orthophosphate + Aminoimidazole ribotide (R04208, EC 6.3.3.1). Catalysed by phosphoribosylformylglycinamidine cyclo-ligase: purM (SPYCA_0689).
* Aminoimidazole ribotide <=> 5-Carboxyamino-1-(5-phospho-D-ribosyl)imidazole. ATP + Aminoimidazole ribotide + HCO3- <=> ADP + Orthophosphate + 5-Carboxyamino-1-(5-phospho-D-ribosyl)imidazole (R07404, EC 6.3.4.18). Catalysed by 5-(carboxyamino)imidazole ribonucleotide synthase: SPYCA_2516.
* 5-Carboxyamino-1-(5-phospho-D-ribosyl)imidazole <=> 1-(5-Phospho-D-ribosyl)-5-amino-4-imidazolecarboxylate (R07405, EC 5.4.99.18). Catalysed by 5-(carboxyamino)imidazole ribonucleotide mutase: purE (SPYCA_2517).
* 1-(5-Phospho-D-ribosyl)-5-amino-4-imidazolecarboxylate <=> 1-(5'-Phosphoribosyl)-5-amino-4-(N-succinocarboxamide)-imidazole. ATP + 1-(5-Phospho-D-ribosyl)-5-amino-4-imidazolecarboxylate + L-Aspartate <=> ADP + Orthophosphate + 1-(5'-Phosphoribosyl)-5-amino-4-(N-succinocarboxamide)-imidazole (R04591, EC 6.3.2.6). Catalysed by phosphoribosylaminoimidazole-succinocarboxamide synthase: SPYCA_0985.
* 1-(5'-Phosphoribosyl)-5-amino-4-(N-succinocarboxamide)-imidazole <=> 1-(5'-Phosphoribosyl)-5-amino-4-imidazolecarboxamide. 1-(5'-Phosphoribosyl)-5-amino-4-(N-succinocarboxamide)-imidazole <=> Fumarate + 1-(5'-Phosphoribosyl)-5-amino-4-imidazolecarboxamide (R04559, EC 4.3.2.2). Catalysed by adenylosuccinate lyase: SPYCA_1588.
* 1-(5'-Phosphoribosyl)-5-amino-4-imidazolecarboxamide <=> 1-(5'-Phosphoribosyl)-5-formamido-4-imidazolecarboxamide. 10-Formyltetrahydrofolate + 1-(5'-Phosphoribosyl)-5-amino-4-imidazolecarboxamide <=> Tetrahydrofolate + 1-(5'-Phosphoribosyl)-5-formamido-4-imidazolecarboxamide (R04560, EC 2.1.2.3). Catalysed by phosphoribosylaminoimidazolecarboxamide formyltransferase / IMP cyclohydrolase: SPYCA_3440.
* 5'-Phosphoribosylglycinamide <=> 5'-Phosphoribosyl-N-formylglycinamide. Formate + ATP + 5'-Phosphoribosylglycinamide <=> ADP + Orthophosphate + 5'-Phosphoribosyl-N-formylglycinamide (R06974, EC 6.3.1.21). Catalysed by phosphoribosylglycinamide formyltransferase 2: purT (SPYCA_2205).
* (2S,3S)-3-Hydroxy-2-methylbutanoyl-CoA <=> 2-Methylbut-2-enoyl-CoA. (2S,3S)-3-Hydroxy-2-methylbutanoyl-CoA <=> 2-Methylbut-2-enoyl-CoA + H2O (R04204, EC 4.2.1.17). Catalysed by enoyl-CoA hydratase: SPYCA_2591.
* 2-Octaprenyl-6-methoxy-1,4-benzoquinone <=> 2-Octaprenyl-3-methyl-6-methoxy-1,4-benzoquinone. 2-Octaprenyl-6-methoxy-1,4-benzoquinone + S-Adenosyl-L-methionine <=> 2-Octaprenyl-3-methyl-6-methoxy-1,4-benzoquinone + S-Adenosyl-L-homocysteine (R04990). Catalysed by demethylmenaquinone methyltransferase / 2-methoxy-6-polyprenyl-1,4-benzoquinol methylase: SPYCA_3575.
* 2-Octaprenyl-3-methyl-5-hydroxy-6-methoxy-1,4-benzoquinone <=> Ubiquinone-8. 2-Octaprenyl-3-methyl-5-hydroxy-6-methoxy-1,4-benzoquinone + S-Adenosyl-L-methionine <=> Ubiquinone-8 + S-Adenosyl-L-homocysteine (R05614, EC 2.1.1.64). Catalysed by 2-polyprenyl-6-hydroxyphenyl methylase / 3-demethylubiquinone-9 3-methyltransferase: SPYCA_0433.
* Ethanol <=> Acetaldehyde. Ethanol + Ubiquinone <=> Acetaldehyde + Ubiquinol (R09479, EC 1.1.5.5). Catalysed by alcohol dehydrogenase (quinone), dehydrogenase subunit: SPYCA_0318.
* UDP-glucose <=> D-Glucose 1-phosphate. UTP + D-Glucose 1-phosphate <=> Diphosphate + UDP-glucose (R00289, EC 2.7.7.9). Catalysed by UTP--glucose-1-phosphate uridylyltransferase: SPYCA_2665.
* (S)-3-Methyl-2-oxopentanoic acid + Enzyme N6-(lipoyl)lysine <=> [Dihydrolipoyllysine-residue (2-methylpropanoyl)transferase] S-(2-methylbutanoyl)dihydrolipoyllysine + CO2 (R04225, EC 1.2.4.4). Catalysed by 2-oxoisovalerate dehydrogenase E1 component subunit alpha: SPYCA_1256; 2-oxoisovalerate dehydrogenase E1 component subunit beta: SPYCA_1255; 2-oxoisovalerate dehydrogenase E1 component: SPYCA_2977.
* Prephytoene diphosphate <=> all-trans-Phytoene + Diphosphate (R07270, EC 2.5.1.32). Catalysed by 15-cis-phytoene synthase: SPYCA_3447.

[Other genes on the map]
* SPYCA_0913: pyruvate, orthophosphate dikinase [K01006; EC 2.7.9.1]
* plsX (SPYCA_1564): phosphate acyltransferase [K03621; EC 2.3.1.274]
* SPYCA_1528: N-carbamoylputrescine amidase [K12251; EC 3.5.1.53]

Name of this pathway: Biosynthesis of secondary metabolites - Sphingopyxis sp. FD7
KEGG pathway spfd01110

[Modules complete in this genome]
* Valine/isoleucine biosynthesis, pyruvate => valine / 2-oxobutanoate => isoleucine (M00019)
* Cysteine biosynthesis, serine => cysteine (M00021)
* Shikimate pathway, phosphoenolpyruvate + erythrose-4P => chorismate (M00022)
* Tryptophan biosynthesis, chorismate => tryptophan (M00023)
* Histidine biosynthesis, PRPP => histidine (M00026)
* Glyoxylate cycle (M00012)
* Threonine biosynthesis, aspartate => homoserine => threonine (M00018)
* Lycopene biosynthesis, geranylgeranyl-PP => lycopene (M00097)
* Leucine biosynthesis, 2-oxoisovalerate => 2-oxoisocaproate (M00432)
* Zeaxanthin biosynthesis, lycopene => beta-carotene => zeaxanthin (M01045)
